One subsystem of Generated from BioCyc Pathway/Genome Database (bernardnguyen/RetSynth), a genome-scale metabolic model of an organism or community that the file does not name: 4 reactions.

1. RXN-7443
   propane-1,3-diamine + an oxidized electron acceptor → pyrazolidine + a reduced electron acceptor + 2 H+  (CCO-CYTOSOL)

2. RXN-7442
   pyrazolidine + an oxidized electron acceptor → a reduced electron acceptor + 2-pyrazoline  (CCO-CYTOSOL)

3. RXN-7441
   2-pyrazoline + an oxidized electron acceptor → a reduced electron acceptor + pyrazole  (CCO-CYTOSOL)

4. 2.5.1.51-RXN
   O-acetyl-L-serine + pyrazole → H+ + 3-(pyrazol-1-yl)-L-alanine + acetate  (CCO-CYTOSOL)

Subsystem: beta-pyrazole-1-ylalanine biosynthesis